One subsystem of Enterobacter-Hormaechei (paromita98/RECONSTRUCTION-OF-GENOME-SCALE-METABOLIC-MODEL), a genome-scale metabolic model of Enterobacter hormaechei: 20 reactions and 21 genes.

1. Ferrocytochrome-c:oxygen oxidoreductase, EC 1.9.3.1
   4 H+ + O2 + 4 Cytochrome c2+ -> 2 H2O + 4 Cytochrome c3+  (cytosol)
   Genes: NZ_CP035385_1_1030587_1028599

2. quinone reductase, EC 7.1.1.2, 1.6.5.3
   H+ + NADH + Menaquinone 7 -> NAD + mql7  (cytosol)
   Genes: NZ_CP035385_1_1237245_1238807 or NZ_CP035385_1_1632737_1632144 or NZ_CP035385_1_673966_674493

3. NADH:ubiquinone oxidoreductase, EC 1.6.5.9
   H+ + NADH + Q -> NAD + QH2  (cytosol)
   Genes: (NZ_CP035385_1_3274897_3273443 and NZ_CP035385_1_3276433_3274907 and NZ_CP035385_1_3278435_3276633 and NZ_CP035385_1_3279285_3278734 and (NZ_CP035385_1_3279838_3279299 or NZ_CP035385_1_3288464_3288027) and NZ_CP035385_1_3280830_3279862 and NZ_CP035385_1_3283550_3280833 and NZ_CP035385_1_3284942_3283608 and NZ_CP035385_1_3285439_3284942 and NZ_CP035385_1_3288008_3287337 and NZ_CP035385_1_880134_880904 and NZ_CP035385_1_880927_881541) or NZ_CP035385_1_1237245_1238807

4. NADH dehydrogenase (ubiquinone-8 & 3 protons) (periplasm), EC 7.1.1.2, 1.6.5.3
   5 H+ [cytosol] + NADH [cytosol] + Ubiquinone-8 [cytosol] <-> NAD [cytosol] + 4 H+ [extracellular space] + Ubiquinol-8 [cytosol]
   Genes: NZ_CP035385_1_1237245_1238807

5. dihydronicotinamide adenine dinucleotide-coenzyme Q reductase, EC 7.1.1.2, 1.6.5.3
   H+ + NADH + Ubiquinone-8 -> NAD + Ubiquinol-8  (cytosol)
   Genes: NZ_CP035385_1_1237245_1238807

6. Complex I dehydrogenase, EC 7.1.1.2, 1.6.5.3
   H+ + NADH + Ubiquinone-6 -> NAD + Ubiquinol-6  (cytosol)
   Genes: NZ_CP035385_1_1237245_1238807

7. NADH dehydrogenase (menaquinone-7 & 4 protons), EC 7.1.1.2, 1.6.5.3
   5 H+ [cytosol] + NADH [cytosol] + Menaquinone 7 [cytosol] -> NAD [cytosol] + 4 H+ [extracellular space] + mql7 [cytosol]
   Genes: NZ_CP035385_1_1237245_1238807

8. NADH dehydrogenase (methylmenaquinone-7 & 4 protons), EC 7.1.1.2, 1.6.5.3
   5 H+ [cytosol] + NADH [cytosol] + methylmenaquinone 7 [cytosol] <-> NAD [cytosol] + 4 H+ [extracellular space] + methymenaquinol 7 [cytosol]
   Genes: NZ_CP035385_1_1237245_1238807

9. fumarate reductase, EC 1.3.5.1
   Fumarate + Menaquinol 8 -> Succinate + Menaquinone 8  (cytosol)
   Genes: (NZ_CP035385_1_1320998_1322761 or NZ_CP035385_1_1322780_1323493 or NZ_CP035385_1_413145_411496) and NZ_CP035385_1_410719_410327

10. fumarate reductase complex (i.e. FRD, involved in anaerobic respiration, repressed in aerobic respiration), EC 1.3.5.1
   Succinate + Ubiquinone-8 -> Fumarate + Ubiquinol-8  (cytosol)
   Genes: (NZ_CP035385_1_1320998_1322761 or NZ_CP035385_1_1322780_1323493 or NZ_CP035385_1_413145_411496) and NZ_CP035385_1_410719_410327

11. fumarate reductase, EC 1.3.5.1
   Fumarate + 2-Demethylmenaquinol 8 -> Succinate + 2-Demethylmenaquinone 8  (cytosol)
   Genes: (NZ_CP035385_1_1320998_1322761 or NZ_CP035385_1_1322780_1323493 or NZ_CP035385_1_413145_411496) and NZ_CP035385_1_410719_410327

12. Succinic dehydrogenase, EC 1.3.5.1
   Succinate + Ubiquinone-6 -> Fumarate + Ubiquinol-6  (cytosol)
   Genes: (NZ_CP035385_1_1320998_1322761 or NZ_CP035385_1_1322780_1323493 or NZ_CP035385_1_413145_411496) and NZ_CP035385_1_410719_410327

13. succinate dehydrogenase (menaquinol 7:0 proton), EC 1.3.5.1
   Fumarate [cytosol] + mql7 [extracellular space] <-> Succinate [cytosol] + Menaquinone 7 [extracellular space]
   Genes: (NZ_CP035385_1_1320998_1322761 or NZ_CP035385_1_1322780_1323493 or NZ_CP035385_1_413145_411496) and NZ_CP035385_1_410719_410327

14. succinate dehydrogenase (methylmenaquinol 7: 0proton), EC 1.3.5.1
   Fumarate [cytosol] + methymenaquinol 7 [extracellular space] -> Succinate [cytosol] + methylmenaquinone 7 [extracellular space]
   Genes: (NZ_CP035385_1_1320998_1322761 or NZ_CP035385_1_1322780_1323493 or NZ_CP035385_1_413145_411496) and NZ_CP035385_1_410719_410327

15. quinone reductase, EC 7.1.1.2, 1.6.5.3
   H+ + NADH + 2-Demethylmenaquinone 8 -> NAD + 2-Demethylmenaquinol 8  (cytosol)
   Genes: NZ_CP035385_1_1237245_1238807 or NZ_CP035385_1_1632737_1632144 or NZ_CP035385_1_673966_674493

16. NADH dehydrogenase (demethylmenaquinone-8 & 3 protons) (periplasm), EC 7.1.1.2, 1.6.5.3
   NAD [cytosol] + 3 H+ [extracellular space] + 2-Demethylmenaquinol 8 [cytosol] -> 4 H+ [cytosol] + NADH [cytosol] + 2-Demethylmenaquinone 8 [cytosol]
   Genes: NZ_CP035385_1_1237245_1238807

17. NADH dehydrogenase (demethylmenaquinone-8 & 2.8 protons), EC 7.1.1.2, 1.6.5.3
   3.8 H+ [cytosol] + NADH [cytosol] + 2-Demethylmenaquinone 8 [cytosol] -> NAD [cytosol] + 2.8 H+ [extracellular space] + 2-Demethylmenaquinol 8 [cytosol]
   Genes: NZ_CP035385_1_1237245_1238807

18. NADH dehydrogenase (menaquinone-8 & 0 protons), EC 7.1.1.2, 1.6.5.3
   H+ + NADH + Menaquinone 8 -> NAD + Menaquinol 8  (cytosol)
   Genes: NZ_CP035385_1_1237245_1238807

19. NADH dehydrogenase (menaquinone-8 & 3 protons) (periplasm), EC 7.1.1.2, 1.6.5.3
   NAD [cytosol] + 3 H+ [extracellular space] + Menaquinol 8 [cytosol] -> 4 H+ [cytosol] + NADH [cytosol] + Menaquinone 8 [cytosol]
   Genes: NZ_CP035385_1_1237245_1238807

20. NADH dehydrogenase (menaquinone-8 & 2 protons), EC 7.1.1.2, 1.6.5.3
   3 H+ [cytosol] + NADH [cytosol] + Menaquinone 8 [cytosol] -> NAD [cytosol] + 2 H+ [extracellular space] + Menaquinol 8 [cytosol]
   Genes: NZ_CP035385_1_1237245_1238807

Genes: NZ_CP035385_1_1030587_1028599, NZ_CP035385_1_1237245_1238807, NZ_CP035385_1_1632737_1632144, NZ_CP035385_1_673966_674493, NZ_CP035385_1_3274897_3273443, NZ_CP035385_1_3276433_3274907, NZ_CP035385_1_3278435_3276633, NZ_CP035385_1_3279285_3278734, NZ_CP035385_1_3279838_3279299, NZ_CP035385_1_3288464_3288027, NZ_CP035385_1_3280830_3279862, NZ_CP035385_1_3283550_3280833, NZ_CP035385_1_3284942_3283608, NZ_CP035385_1_3285439_3284942, NZ_CP035385_1_3288008_3287337, NZ_CP035385_1_880134_880904, NZ_CP035385_1_880927_881541, NZ_CP035385_1_1320998_1322761, NZ_CP035385_1_1322780_1323493, NZ_CP035385_1_413145_411496, NZ_CP035385_1_410719_410327

Subsystem: aerobic respiration I (cytochrome c)